# Cardiolipin Biosynthesis CL(15:0/a-15:0/18:0/18:2(9Z,11Z)) (SMP0300384)

Organism: Mus musculus
Category: Metabolite Pathway / Metabolic

## Summary
Cardiolipin (CL) is an important component of the inner mitochondrial membrane where it constitutes about 20% of the total lipid composition. It is essential for the optimal function of numerous enzymes that are involved in mitochondrial energy metabolism (Wikipedia). Cardiolipin biosynthesis occurs mainly in the mitochondria, but there also exists an alternative synthesis route for CDP-diacylglycerol that takes place in the endoplasmic reticulum. This second route may supplement this pathway. All membrane-localized enzymes are coloured dark green in the image. First, dihydroxyacetone phosphate (or glycerone phosphate) from glycolysis is used by the cytosolic enzyme glycerol-3-phosphate dehydrogenase [NAD(+)] to synthesize sn-glycerol 3-phosphate. Second, the mitochondrial outer membrane enzyme glycerol-3-phosphate acyltransferase esterifies an acyl-group to the sn-1 position of sn-glycerol 3-phosphate to form 1-acyl-sn-glycerol 3-phosphate (lysophosphatidic acid or LPA). Third, the enzyme 1-acyl-sn-glycerol-3-phosphate acyltransferase converts LPA into phosphatidic acid (PA or 1,2-diacyl-sn-glycerol 3-phosphate) by esterifying an acyl-group to the sn-2 position of the glycerol backbone. PA is then transferred to the inner mitochondrial membrane to continue cardiolipin synthesis. Fourth, magnesium-dependent phosphatidate cytidylyltransferase catalyzes the conversion of PA into CDP-diacylglycerol. Fifth, CDP-diacylglycerol--glycerol-3-phosphate 3-phosphatidyltransferase synthesizes phosphatidylglycerophosphate (PGP). Sixth, phosphatidylglycerophosphatase and protein-tyrosine phosphatase dephosphorylates PGP to form phosphatidylglycerol (PG). Last, cardiolipin synthase catalyzes the synthesis of cardiolipin by transferring a phosphatidyl group from a second CDP-diacylglycerol to PG. It requires a divalent metal cation cofactor.

## References
PMID 3027100, PMID 3755721, PMID 3015943, PMID 1721057, PMID 16682971, PMID 16141072